Transport, extracellular in Bifidobacterium breve CECT 7263
Subsystem of AGORA2 Bifidobacterium breve CECT 7263, a genome-scale metabolic model of Bifidobacterium breve CECT 7263, version 2.01. It holds 155 reactions and 84 genes.

1. S-Propane-1,2-diol facilitated transport
   (S)-propane-1,2-diol [extracellular space] <-> (S)-propane-1,2-diol [cytosol]

2. 4-aminobenzoic acid transport via proton symport
   4-Aminobenzoate [extracellular space] + H+ [extracellular space] -> 4-Aminobenzoate [cytosol] + H+ [cytosol]

3. Acetaldehyde Reversible Transport
   Acetaldehyde [extracellular space] <-> Acetaldehyde [cytosol]

4. N-Acetyl-D-glucosamine transport via PEP:Pyr PTS, EC 2.7.1.69
   N-acetyl-D-glucosamine [extracellular space] + Phosphoenolpyruvate [cytosol] -> N-acetyl-D-glucosamine 6-phosphate(2-) [cytosol] + Pyruvate [cytosol]
   Genes: (CECT7263_RS03960 or CECT7263_RS01745) and unknown gene and (CECT7263_RS03960 or CECT7263_RS01745) and CECT7263_RS08055

5. acetate transporter
   Acetate [extracellular space] <-> Acetate [cytosol]

6. adenine transport in via proton symport
   Adenine [extracellular space] + H+ [extracellular space] -> Adenine [cytosol] + H+ [cytosol]

7. L-alanyl-L-aspartate transport via ABC system
   L-alanyl-L-aspartate [extracellular space] + ATP [cytosol] + H2O [cytosol] -> ADP [cytosol] + L-alanyl-L-aspartate [cytosol] + H+ [cytosol] + phosphate [cytosol]
   Genes: (CECT7263_RS04770 or CECT7263_RS08125 or CECT7263_RS0109365) or CECT7263_RS03655 or (CECT7263_RS04270 or CECT7263_RS00775 or CECT7263_RS07675 or CECT7263_RS04930) or (CECT7263_RS0108840 or CECT7263_RS02835)

8. L-alanyl-L-glutamine transport via ABC system
   L-alanyl-L-glutamine [extracellular space] + ATP [cytosol] + H2O [cytosol] -> ADP [cytosol] + L-alanyl-L-glutamine [cytosol] + H+ [cytosol] + phosphate [cytosol]
   Genes: (CECT7263_RS04770 or CECT7263_RS08125 or CECT7263_RS0109365) or CECT7263_RS03655 or (CECT7263_RS07675 or CECT7263_RS04930 or CECT7263_RS04270 or CECT7263_RS00775) or (CECT7263_RS02835 or CECT7263_RS0108840)

9. L-alanyl-L-glutamate transport via ABC system
   L-alanyl-L-glutamate [extracellular space] + ATP [cytosol] + H2O [cytosol] -> ADP [cytosol] + L-alanyl-L-glutamate [cytosol] + H+ [cytosol] + phosphate [cytosol]
   Genes: (CECT7263_RS08125 or CECT7263_RS04770 or CECT7263_RS0109365) or CECT7263_RS03655 or (CECT7263_RS00775 or CECT7263_RS04270 or CECT7263_RS07675 or CECT7263_RS04930) or (CECT7263_RS0108840 or CECT7263_RS02835)

10. L-alanylglycine transport via ABC system
   L-alanylglycine [extracellular space] + ATP [cytosol] + H2O [cytosol] -> ADP [cytosol] + L-alanylglycine [cytosol] + H+ [cytosol] + phosphate [cytosol]
   Genes: (CECT7263_RS0109365 or CECT7263_RS08125 or CECT7263_RS04770) or CECT7263_RS03655 or (CECT7263_RS04930 or CECT7263_RS07675 or CECT7263_RS04270 or CECT7263_RS00775) or (CECT7263_RS02835 or CECT7263_RS0108840)

11. L-alanyl-L-histidine transport via ABC system
   L-alanyl-L-histidine [extracellular space] + ATP [cytosol] + H2O [cytosol] -> ADP [cytosol] + L-alanyl-L-histidine [cytosol] + H+ [cytosol] + phosphate [cytosol]
   Genes: (CECT7263_RS04770 or CECT7263_RS08125 or CECT7263_RS0109365) or CECT7263_RS03655 or (CECT7263_RS04930 or CECT7263_RS07675 or CECT7263_RS04270 or CECT7263_RS00775) or (CECT7263_RS0108840 or CECT7263_RS02835)

12. L-alanyl-L-leucine transport via ABC system
   L-alanyl-L-leucine [extracellular space] + ATP [cytosol] + H2O [cytosol] -> ADP [cytosol] + L-alanyl-L-leucine [cytosol] + H+ [cytosol] + phosphate [cytosol]
   Genes: (CECT7263_RS08125 or CECT7263_RS04770 or CECT7263_RS0109365) or CECT7263_RS03655 or (CECT7263_RS04930 or CECT7263_RS07675 or CECT7263_RS04270 or CECT7263_RS00775) or (CECT7263_RS0108840 or CECT7263_RS02835)

13. L-alanyl-L-threonine transport via ABC system
   L-alanyl-L-threonine [extracellular space] + ATP [cytosol] + H2O [cytosol] -> ADP [cytosol] + L-alanyl-L-threonine [cytosol] + H+ [cytosol] + phosphate [cytosol]
   Genes: (CECT7263_RS04770 or CECT7263_RS08125 or CECT7263_RS0109365) or CECT7263_RS03655 or (CECT7263_RS04930 or CECT7263_RS07675 or CECT7263_RS00775 or CECT7263_RS04270) or (CECT7263_RS0108840 or CECT7263_RS02835)

14. L-Alanine Reversible Transport via Proton Symport
   L-alanine [extracellular space] + H+ [extracellular space] <-> L-alanine [cytosol] + H+ [cytosol]

15. arbutin transport via PEP:Pyr PTS
   Arbutin [extracellular space] + Phosphoenolpyruvate [cytosol] -> Arbutin 6-phosphate [cytosol] + Pyruvate [cytosol]
   Genes: CECT7263_RS02055 and CECT7263_RS08055 and CECT7263_RS02055 and CECT7263_RS02055 and unknown gene

16. L-arabinose transport via ABC system, EC 3.6.3.17
   L-arabinose [extracellular space] + ATP [cytosol] + H2O [cytosol] -> ADP [cytosol] + L-arabinose [cytosol] + H+ [cytosol] + phosphate [cytosol]
   Genes: (CECT7263_RS01360 or CECT7263_RS01810) and (CECT7263_RS01385 or CECT7263_RS01335 or CECT7263_RS01805 or CECT7263_RS0109590 or CECT7263_RS01345 or CECT7263_RS05410) and CECT7263_RS01815

17. L-arabinose transport via proton symport
   L-arabinose [extracellular space] + H+ [extracellular space] <-> L-arabinose [cytosol] + H+ [cytosol]
   Genes: CECT7263_RS0108880

18. L arginine transport in via proton symport
   L-arginine [extracellular space] + H+ [extracellular space] -> L-arginine [cytosol] + H+ [cytosol]
   Genes: CECT7263_RS05780 or CECT7263_RS05700

19. L-aspartate reversible transport via proton symport
   L-aspartate [extracellular space] + H+ [extracellular space] <-> L-aspartate [cytosol] + H+ [cytosol]

20. Bile acid transport, cholate
   Cholate [extracellular space] + H+ [extracellular space] <-> Cholate [cytosol] + H+ [cytosol]

21. Bile acid transport, chenodeoxycholate
   chenodeoxycholate [extracellular space] + H+ [extracellular space] <-> chenodeoxycholate [cytosol] + H+ [cytosol]

22. Biotin transport via ABC system
   ATP [cytosol] + Biotin [extracellular space] + H2O [cytosol] -> ADP [cytosol] + Biotin [cytosol] + H+ [cytosol] + phosphate [cytosol]
   Genes: 1036735.3.412_16.peg

23. Calcium transport via proton antiport, irreversible
   calcium(2+) [extracellular space] + H+ [cytosol] -> calcium(2+) [cytosol] + H+ [extracellular space]

24. Cobalamin secretion
   Cob(I)alamin [cytosol] -> Cob(I)alamin [extracellular space]

25. cadmium transport out via ABC system, EC 3.6.3.3, 3.6.3.46
   ATP [cytosol] + Cadmium [cytosol] + H2O [cytosol] -> ADP [cytosol] + Cadmium [extracellular space] + H+ [cytosol] + phosphate [cytosol]
   Genes: CECT7263_RS07770

26. cadmium transport out via antiport, reversible
   Cadmium [cytosol] + H+ [extracellular space] + potassium [extracellular space] <-> Cadmium [extracellular space] + H+ [cytosol] + potassium [cytosol]
   Genes: CECT7263_RS04580

27. potassium transport via uniport reversible (facilitated diffusion)
   potassium [extracellular space] <-> potassium [cytosol]

28. Zinc transport out via antiport
   H+ [extracellular space] + potassium [extracellular space] + Zinc [cytosol] <-> H+ [cytosol] + potassium [cytosol] + Zinc [extracellular space]
   Genes: CECT7263_RS04580

29. zinc transport via ABC system, EC 3.6.3.5
   ATP [cytosol] + H2O [cytosol] + Zinc [extracellular space] -> ADP [cytosol] + H+ [cytosol] + phosphate [cytosol] + Zinc [cytosol]
   Genes: CECT7263_RS05380 and CECT7263_RS05375 and (CECT7263_RS05370 or CECT7263_RS05020)

30. Cellotetraose transport via ATP transporter
   ATP [cytosol] + Cellotetrose [extracellular space] + H2O [cytosol] -> ADP [cytosol] + Cellotetrose [cytosol] + H+ [cytosol] + phosphate [cytosol]

31. L-cysteinylglycine transport via ABC system
   ATP [cytosol] + L-cysteinylglycine [extracellular space] + H2O [cytosol] -> ADP [cytosol] + L-cysteinylglycine [cytosol] + H+ [cytosol] + phosphate [cytosol]
   Genes: (CECT7263_RS08125 or CECT7263_RS0109365 or CECT7263_RS04770) or CECT7263_RS03655 or (CECT7263_RS04270 or CECT7263_RS00775 or CECT7263_RS07675 or CECT7263_RS04930) or (CECT7263_RS02835 or CECT7263_RS0108840)

32. CO2 Transporter via Diffusion
   CO2 [extracellular space] <-> CO2 [cytosol]

33. cobalt transport in/out via permease (no H+)
   Co2+ [cytosol] <-> Co2+ [extracellular space]
   Genes: CECT7263_RS05970

34. L-cysteine reversible transport via proton symport
   L-cysteine [extracellular space] + H+ [extracellular space] <-> L-cysteine [cytosol] + H+ [cytosol]

35. Deoxycholate exporter
   deoxycholic acid [cytosol] + H+ [cytosol] <-> deoxycholic acid [extracellular space] + H+ [extracellular space]

36. Dextrin uptake via ABC transporter
   ATP [cytosol] + Dextrin [extracellular space] + H2O [cytosol] -> ADP [cytosol] + Dextrin [cytosol] + H+ [cytosol] + phosphate [cytosol]

37. Deoxyribose transport via ABC system
   ATP [cytosol] + 2-deoxy-D-ribose [extracellular space] + H2O [cytosol] -> ADP [cytosol] + 2-deoxy-D-ribose [cytosol] + H+ [cytosol] + phosphate [cytosol]
   Genes: (CECT7263_RS01685 or CECT7263_RS00505) and CECT7263_RS00495 and CECT7263_RS00500 and CECT7263_RS01690

38. ethanol reversible transport via proton symport
   Ethanol [extracellular space] + H+ [extracellular space] <-> Ethanol [cytosol] + H+ [cytosol]

39. iron (III) transport via ABC system, EC 3.6.3.30
   ATP [cytosol] + Fe3+ [extracellular space] + H2O [cytosol] -> ADP [cytosol] + Fe3+ [cytosol] + H+ [cytosol] + phosphate [cytosol]

40. Folate Transport by ABCa11
   ATP [cytosol] + Folate [cytosol] + H2O [cytosol] -> ADP [cytosol] + Folate [extracellular space] + H+ [cytosol] + phosphate [cytosol]
   Genes: 1036735.3.1834_27.peg

41. Folate secretion
   Folate [cytosol] -> Folate [extracellular space]

42. formate transport via diffusion
   Formate [extracellular space] <-> Formate [cytosol]

43. D-fructose transport via PEP:Pyr PTS
   D-Fructose [extracellular space] + Phosphoenolpyruvate [cytosol] -> D-Fructose 1-phosphate [cytosol] + Pyruvate [cytosol]
   Genes: CECT7263_RS08055 and unknown genes

44. Transport of D-Fructose via Uniport
   D-Fructose [extracellular space] <-> D-Fructose [cytosol]

45. L-fucose transport via proton symport (2 per proton)
   2 L-fucose [extracellular space] + H+ [extracellular space] <-> 2 L-fucose [cytosol] + H+ [cytosol]

46. fumarate irreversible transport via symport
   Fumarate [extracellular space] + H+ [extracellular space] -> Fumarate [cytosol] + H+ [cytosol]

47. galactosamine transport (proton symport)
   D-Galactosamine [extracellular space] + H+ [extracellular space] <-> D-Galactosamine [cytosol] + H+ [cytosol]

48. Galactitol transport via PEP:Pyr PTS
   galactitol [extracellular space] + Phosphoenolpyruvate [cytosol] -> Galactitol 1-phosphate [cytosol] + Pyruvate [cytosol]
   Genes: unknown genes and CECT7263_RS08055

49. D-galactose transport via ABC system, EC 3.6.3.17
   ATP [cytosol] + D-Galactose [extracellular space] + H2O [cytosol] -> ADP [cytosol] + D-Galactose [cytosol] + H+ [cytosol] + phosphate [cytosol]

50. Galactose Transport (Uniport)
   D-Galactose [extracellular space] <-> D-Galactose [cytosol]

51. D-Galactose Transport via Proton Symport
   D-Galactose [extracellular space] + 2 H+ [extracellular space] -> D-Galactose [cytosol] + 2 H+ [cytosol]
   Genes: CECT7263_RS0108880

52. D-glucosamine transport via PEP:Pyr PTS
   D-Glucosamine [extracellular space] + Phosphoenolpyruvate [cytosol] -> D-Glucosamine 6-phosphate [cytosol] + Pyruvate [cytosol]
   Genes: CECT7263_RS08055 and unknown gene

53. D-glucose transport via ABC system, EC 3.6.3.17
   ATP [cytosol] + D-glucose [extracellular space] + H2O [cytosol] -> ADP [cytosol] + D-glucose [cytosol] + H+ [cytosol] + phosphate [cytosol]
   Genes: (CECT7263_RS01385 or CECT7263_RS01335 or CECT7263_RS05410 or CECT7263_RS01345 or CECT7263_RS0109590 or CECT7263_RS01805) and (CECT7263_RS01360 or CECT7263_RS01810) and CECT7263_RS01815

54. D-glucose transport via PEP:Pyr PTS
   D-glucose [extracellular space] + Phosphoenolpyruvate [cytosol] -> D-Glucose 6-phosphate [cytosol] + Pyruvate [cytosol]
   Genes: (CECT7263_RS08055 and unknown genes or ((CECT7263_RS01750 or CECT7263_RS03955) and (CECT7263_RS03955 or CECT7263_RS01750))

55. L-glutamate transport via proton symport, reversible
   L-glutamate [extracellular space] + H+ [extracellular space] <-> L-glutamate [cytosol] + H+ [cytosol]

56. Glycyl-L-asparagine transport via ABC system
   ATP [cytosol] + Glycyl-L-asparagine [extracellular space] + H2O [cytosol] -> ADP [cytosol] + Glycyl-L-asparagine [cytosol] + H+ [cytosol] + phosphate [cytosol]
   Genes: (CECT7263_RS04770 or CECT7263_RS08125 or CECT7263_RS0109365) or CECT7263_RS03655 or (CECT7263_RS00775 or CECT7263_RS04270 or CECT7263_RS07675 or CECT7263_RS04930) or (CECT7263_RS0108840 or CECT7263_RS02835)

57. Glycyl-L-aspartate transport via ABC system
   ATP [cytosol] + Glycyl-L-aspartate [extracellular space] + H2O [cytosol] -> ADP [cytosol] + Glycyl-L-aspartate [cytosol] + H+ [cytosol] + phosphate [cytosol]
   Genes: (CECT7263_RS08125 or CECT7263_RS0109365 or CECT7263_RS04770) or CECT7263_RS03655 or (CECT7263_RS04930 or CECT7263_RS07675 or CECT7263_RS04270 or CECT7263_RS00775) or (CECT7263_RS02835 or CECT7263_RS0108840)

58. Gly-Cys ABC transporter
   ATP [cytosol] + Gly-Cys [extracellular space] + H2O [cytosol] -> ADP [cytosol] + Gly-Cys [cytosol] + H+ [cytosol] + phosphate [cytosol]
   Genes: (CECT7263_RS08125 or CECT7263_RS0109365 or CECT7263_RS04770) or CECT7263_RS03655 or (CECT7263_RS00775 or CECT7263_RS04270 or CECT7263_RS07675 or CECT7263_RS04930) or (CECT7263_RS0108840 or CECT7263_RS02835)

59. Glycerol Transport via Channel
   Glycerol [cytosol] <-> Glycerol [extracellular space]
   Genes: CECT7263_RS07775

60. Glycyl-L-glutamine transport via ABC system
   ATP [cytosol] + Glycyl-L-glutamine [extracellular space] + H2O [cytosol] -> ADP [cytosol] + Glycyl-L-glutamine [cytosol] + H+ [cytosol] + phosphate [cytosol]
   Genes: (CECT7263_RS08125 or CECT7263_RS0109365 or CECT7263_RS04770) or CECT7263_RS03655 or (CECT7263_RS04930 or CECT7263_RS07675 or CECT7263_RS04270 or CECT7263_RS00775) or (CECT7263_RS02835 or CECT7263_RS0108840)

61. Glycyl-L-glutamate transport via ABC system
   ATP [cytosol] + Glycyl-L-glutamate [extracellular space] + H2O [cytosol] -> ADP [cytosol] + Glycyl-L-glutamate [cytosol] + H+ [cytosol] + phosphate [cytosol]
   Genes: (CECT7263_RS08125 or CECT7263_RS0109365 or CECT7263_RS04770) or CECT7263_RS03655 or (CECT7263_RS00775 or CECT7263_RS04270 or CECT7263_RS04930 or CECT7263_RS07675) or (CECT7263_RS02835 or CECT7263_RS0108840)

62. Transport of Glycylleucine by the Apical Pept1 Amino Acid Transporters
   Glycylleucine [extracellular space] + H+ [extracellular space] -> Glycylleucine [cytosol] + H+ [cytosol]
   Genes: (CECT7263_RS0109365 or CECT7263_RS08125 or CECT7263_RS04770) or CECT7263_RS03655 or (CECT7263_RS00775 or CECT7263_RS04270 or CECT7263_RS07675 or CECT7263_RS04930) or (CECT7263_RS02835 or CECT7263_RS0108840)

63. Glycyl-L-methionine transport via ABC system
   ATP [cytosol] + Glycyl-L-methionine [extracellular space] + H2O [cytosol] -> ADP [cytosol] + Glycyl-L-methionine [cytosol] + H+ [cytosol] + phosphate [cytosol]
   Genes: (CECT7263_RS08125 or CECT7263_RS04770 or CECT7263_RS0109365) or CECT7263_RS03655 or (CECT7263_RS04270 or CECT7263_RS00775 or CECT7263_RS07675 or CECT7263_RS04930) or (CECT7263_RS0108840 or CECT7263_RS02835)

64. Glycyl-L-phenylalanine transport via ABC system
   ATP [cytosol] + Glycylphenylalanine [extracellular space] + H2O [cytosol] -> ADP [cytosol] + Glycylphenylalanine [cytosol] + H+ [cytosol] + phosphate [cytosol]
   Genes: (CECT7263_RS08125 or CECT7263_RS0109365 or CECT7263_RS04770) or CECT7263_RS03655 or (CECT7263_RS04270 or CECT7263_RS00775 or CECT7263_RS04930 or CECT7263_RS07675) or (CECT7263_RS0108840 or CECT7263_RS02835)

65. Glycyl-L-proline transport via ABC system
   ATP [cytosol] + Glycylproline [extracellular space] + H2O [cytosol] -> ADP [cytosol] + Glycylproline [cytosol] + H+ [cytosol] + phosphate [cytosol]
   Genes: (CECT7263_RS08125 or CECT7263_RS04770 or CECT7263_RS0109365) or CECT7263_RS03655 or (CECT7263_RS07675 or CECT7263_RS04930 or CECT7263_RS04270 or CECT7263_RS00775) or (CECT7263_RS0108840 or CECT7263_RS02835)

66. Glycyl-L-tyrosine transport via ABC system
   ATP [cytosol] + Glycyl-L-tyrosine [extracellular space] + H2O [cytosol] -> ADP [cytosol] + Glycyl-L-tyrosine [cytosol] + H+ [cytosol] + phosphate [cytosol]
   Genes: (CECT7263_RS08125 or CECT7263_RS04770 or CECT7263_RS0109365) or CECT7263_RS03655 or (CECT7263_RS00775 or CECT7263_RS04270 or CECT7263_RS07675 or CECT7263_RS04930) or (CECT7263_RS0108840 or CECT7263_RS02835)

67. H2O Transport via Diffusion
   H2O [extracellular space] <-> H2O [cytosol]

68. Heme transport via ABC system, EC 3.6.3.41
   ATP [cytosol] + H2O [cytosol] + Protoheme [extracellular space] -> ADP [cytosol] + H+ [cytosol] + Protoheme [cytosol] + phosphate [cytosol]

69. Mercury (Hg+2) ABC transporter
   ATP [cytosol] + H2O [cytosol] + Hg2+ [cytosol] -> ADP [cytosol] + H+ [cytosol] + Hg2+ [extracellular space] + phosphate [cytosol]
   Genes: CECT7263_RS07770

70. L-histidine reversible transport via proton symport
   H+ [extracellular space] + L-histidine [extracellular space] <-> H+ [cytosol] + L-histidine [cytosol]

71. Hydroxymethylpyrimidine transport via ABC
   4-Amino-5-hydroxymethyl-2-methylpyrimidine [extracellular space] + ATP [cytosol] + H2O [cytosol] -> 4-Amino-5-hydroxymethyl-2-methylpyrimidine [cytosol] + ADP [cytosol] + H+ [cytosol] + phosphate [cytosol]
   Genes: 1036735.3.1531_26.peg or 1036735.3.92_28.peg or 1036735.3.93_29.peg

72. Hypoxanthine Transport
   Hypoxanthine [extracellular space] <-> Hypoxanthine [cytosol]
   Genes: CECT7263_RS07310

73. L-isoleucine transport via ABC system
   ATP [cytosol] + H2O [cytosol] + L-isoleucine [extracellular space] -> ADP [cytosol] + H+ [cytosol] + L-isoleucine [cytosol] + phosphate [cytosol]
   Genes: 1036735.3.1371_24.peg or 1036735.3.1372_25.peg or 1036735.3.1373_26.peg or 1036735.3.1374_23.peg or 1036735.3.1375_22.peg

74. L-isoleucine reversible transport via proton symport
   H+ [extracellular space] + L-isoleucine [extracellular space] <-> H+ [cytosol] + L-isoleucine [cytosol]
   Genes: CECT7263_RS05450

75. Isomaltose transport via ABC system
   ATP [cytosol] + H2O [cytosol] + Isomaltose, Brachiose [extracellular space] -> ADP [cytosol] + H+ [cytosol] + Isomaltose, Brachiose [cytosol] + phosphate [cytosol]

76. Lactulose transport via proton symport
   H+ [extracellular space] + Lactulose [extracellular space] <-> H+ [cytosol] + Lactulose [cytosol]

77. Lithocholate exporter
   lithocholate [cytosol] + H+ [cytosol] <-> lithocholate [extracellular space] + H+ [extracellular space]

78. lactose transport via ABC system (import)
   ATP [cytosol] + H2O [cytosol] + Lactose [extracellular space] -> ADP [cytosol] + H+ [cytosol] + Lactose [cytosol] + phosphate [cytosol]

79. L-leucine transport via ABC system
   ATP [cytosol] + H2O [cytosol] + L-leucine [extracellular space] -> ADP [cytosol] + H+ [cytosol] + L-leucine [cytosol] + phosphate [cytosol]
   Genes: 1036735.3.1371_24.peg or 1036735.3.1372_25.peg or 1036735.3.1373_26.peg or 1036735.3.1374_23.peg or 1036735.3.1375_22.peg

80. L-leucine reversible transport via proton symport
   H+ [extracellular space] + L-leucine [extracellular space] <-> H+ [cytosol] + L-leucine [cytosol]
   Genes: CECT7263_RS05450

81. Linoleic Acid (N-C18:2) Transport in via Diffusion
   linoleate [extracellular space] <-> linoleate [cytosol]

82. L-Lactate Reversible Transport via Proton Symport
   H+ [extracellular space] + L-lactate [extracellular space] <-> H+ [cytosol] + L-lactate [cytosol]

83. maltohexaose transport via ABC system
   ATP [cytosol] + H2O [cytosol] + Maltohexaose [extracellular space] -> ADP [cytosol] + H+ [cytosol] + Maltohexaose [cytosol] + phosphate [cytosol]
   Genes: CECT7263_RS03500 or CECT7263_RS03495 or CECT7263_RS01675 or CECT7263_RS03505

84. Maltotriose transport via ABC system, EC 3.6.3
   ATP [cytosol] + H2O [cytosol] + maltotriose [extracellular space] -> ADP [cytosol] + H+ [cytosol] + maltotriose [cytosol] + phosphate [cytosol]
   Genes: CECT7263_RS03495 and CECT7263_RS03500 and CECT7263_RS01675 and CECT7263_RS03505

85. maltose transport via ABC system, EC 3.6.3.19
   ATP [cytosol] + H2O [cytosol] + Maltose [extracellular space] -> ADP [cytosol] + H+ [cytosol] + Maltose [cytosol] + phosphate [cytosol]
   Genes: CECT7263_RS01675 or ((CECT7263_RS05410 or CECT7263_RS01345 or CECT7263_RS01805 or CECT7263_RS0109590 or CECT7263_RS01335 or CECT7263_RS01385) and (CECT7263_RS01810 or CECT7263_RS01360) and CECT7263_RS01815) or (CECT7263_RS03505 and CECT7263_RS03500 and CECT7263_RS03495)

86. maltose transport via PEP:Pyr PTS
   Maltose [extracellular space] + Phosphoenolpyruvate [cytosol] -> Maltose 6-phosphate [cytosol] + Pyruvate [cytosol]
   Genes: unknown gene and (CECT7263_RS03955 or CECT7263_RS01750) and CECT7263_RS08055 and (CECT7263_RS01750 or CECT7263_RS03955)

87. mannotriose transport via ABC transporter
   ATP [cytosol] + H2O [cytosol] + mannotriose (beta-1,4) [extracellular space] -> ADP [cytosol] + H+ [cytosol] + mannotriose (beta-1,4) [cytosol] + phosphate [cytosol]

88. mannose transport via ABC transporter
   ATP [cytosol] + H2O [cytosol] + D-Mannose [extracellular space] -> ADP [cytosol] + H+ [cytosol] + D-Mannose [cytosol] + phosphate [cytosol]

89. D-mannose transport via PEP:Pyr PTS
   D-Mannose [extracellular space] + Phosphoenolpyruvate [cytosol] -> D-Mannose 6-phosphate [cytosol] + Pyruvate [cytosol]
   Genes: unknown gene and CECT7263_RS08055 and unknown genes

90. melibiose transport via ABC system (import)
   ATP [cytosol] + H2O [cytosol] + Melibiose [extracellular space] -> ADP [cytosol] + H+ [cytosol] + Melibiose [cytosol] + phosphate [cytosol]

91. L-methionyl-L-alanine transport via ABC system
   ATP [cytosol] + H2O [cytosol] + L-methionyl-L-alanine [extracellular space] -> ADP [cytosol] + H+ [cytosol] + L-methionyl-L-alanine [cytosol] + phosphate [cytosol]
   Genes: (CECT7263_RS04770 or CECT7263_RS08125 or CECT7263_RS0109365) or CECT7263_RS03655 or (CECT7263_RS00775 or CECT7263_RS04270 or CECT7263_RS07675 or CECT7263_RS04930) or (CECT7263_RS02835 or CECT7263_RS0108840)

92. D-methionine transport via ABC system
   ATP [cytosol] + H2O [cytosol] + D-Methionine [extracellular space] -> ADP [cytosol] + H+ [cytosol] + D-Methionine [cytosol] + phosphate [cytosol]
   Genes: unknown gene and CECT7263_RS00290 and CECT7263_RS00300

93. L-methionine S-oxide transport via ABC system
   ATP [cytosol] + H2O [cytosol] + L-Methionine Sulfoxide [extracellular space] -> ADP [cytosol] + H+ [cytosol] + L-Methionine Sulfoxide [cytosol] + phosphate [cytosol]
   Genes: CECT7263_RS00300 and CECT7263_RS00290 and unknown gene

94. L-methionine R-oxide transport via ABC system
   ATP [cytosol] + H2O [cytosol] + L-methionine-R-sulfoxide [extracellular space] -> ADP [cytosol] + H+ [cytosol] + L-methionine-R-sulfoxide [cytosol] + phosphate [cytosol]
   Genes: CECT7263_RS00290 and CECT7263_RS00300 and unknown gene

95. L-methionine transport via ABC system
   ATP [cytosol] + H2O [cytosol] + L-methionine [extracellular space] -> ADP [cytosol] + H+ [cytosol] + L-methionine [cytosol] + phosphate [cytosol]
   Genes: 1036735.3.1887_24.peg or 1036735.3.1889_25.peg

96. Menaquinone secretion (menaquinone 7)
   Menaquinone 7 [extracellular space] -> Menaquinone 7 [cytosol]

97. mannitol transport via PEP:Pyr PTS
   D-Mannitol [extracellular space] + Phosphoenolpyruvate [cytosol] -> D-Mannitol 1-phosphate [cytosol] + Pyruvate [cytosol]
   Genes: unknown genes and CECT7263_RS08055 and unknown genes

98. manganese transport in via proton symport
   H+ [extracellular space] + Mn2+ [extracellular space] -> H+ [cytosol] + Mn2+ [cytosol]
   Genes: CECT7263_RS06465

99. Transport of Thf, Extracellular
   5-Methyltetrahydrofolate [cytosol] -> 5-Methyltetrahydrofolate [extracellular space]

100. Uptake of Nicotinic Acid
   Nicotinate [extracellular space] -> Nicotinate [cytosol]
   Genes: 1036735.3.971.peg

101. Sodium Proton Antiporter (H:Na Is 1:1)
   H+ [extracellular space] + Sodium [cytosol] <-> H+ [cytosol] + Sodium [extracellular space]
   Genes: CECT7263_RS00385 or CECT7263_RS01785 or (CECT7263_RS01785 and unknown gene)

102. Transport of Ammonium ion, EC 3.2.1.18
   Ammonium [extracellular space] <-> Ammonium [cytosol]

103. O2 transport in via diffusion
   O2 [extracellular space] -> O2 [cytosol]

104. Orotate Transporter
   H+ [extracellular space] + Orotate [extracellular space] -> H+ [cytosol] + Orotate [cytosol]

105. Lead (Pb+2) ABC transporter
   ATP [cytosol] + H2O [cytosol] + Lead [cytosol] -> ADP [cytosol] + H+ [cytosol] + Lead [extracellular space] + phosphate [cytosol]
   Genes: CECT7263_RS07770

106. L-phenylalanine reversible transport via proton symport
   H+ [extracellular space] + L-phenylalanine [extracellular space] <-> H+ [cytosol] + L-phenylalanine [cytosol]
   Genes: 1036735.3.1140_17.peg

107. phosphate transport via ABC system, EC 3.6.3.27
   ATP [cytosol] + H2O [cytosol] + phosphate [extracellular space] -> ADP [cytosol] + H+ [cytosol] + 2 phosphate [cytosol]
   Genes: CECT7263_RS07320 and CECT7263_RS07325 and CECT7263_RS07330 and CECT7263_RS07315

108. Transport of Orthophosphate, EC 3.2.1.18
   H+ [extracellular space] + phosphate [extracellular space] <-> H+ [cytosol] + phosphate [cytosol]
   Genes: CECT7263_RS01125

109. Pantothenate sodium symporter
   Sodium [extracellular space] + (R)-Pantothenate [extracellular space] -> Sodium [cytosol] + (R)-Pantothenate [cytosol]
   Genes: 1036735.3.1681.peg

110. Diphosphate exporter
   Diphosphate [cytosol] -> Diphosphate [extracellular space]
   Genes: CECT7263_RS01125

111. proline transporter
   Sodium [extracellular space] + L-proline [extracellular space] <-> Sodium [cytosol] + L-proline [cytosol]
   Genes: CECT7263_RS01245

112. Transport of Pyridoxamine via Diffusion
   Pyridoxamine [extracellular space] <-> Pyridoxamine [cytosol]

113. Transport of Pyridoxine via Diffusion
   Pyridoxine [extracellular space] <-> Pyridoxine [cytosol]

114. Transport of Pyridoxal
   Pyridoxal [extracellular space] <-> Pyridoxal [cytosol]

115. raffinose transport via ABC system (import)
   ATP [cytosol] + H2O [cytosol] + Raffinose [extracellular space] -> ADP [cytosol] + H+ [cytosol] + phosphate [cytosol] + Raffinose [cytosol]

116. riboflavin transport in via proton symport reversible
   H+ [extracellular space] + Riboflavin [extracellular space] <-> H+ [cytosol] + Riboflavin [cytosol]
   Genes: CECT7263_RS0109750

117. Riboflavin Transport (ATP Dependent)
   ATP [cytosol] + H2O [cytosol] + Riboflavin [extracellular space] -> ADP [cytosol] + H+ [cytosol] + phosphate [cytosol] + Riboflavin [cytosol]
   Genes: 1036735.3.1929.peg

118. salicin transport via PEP:Pyr PTS
   Phosphoenolpyruvate [cytosol] + Salicin [extracellular space] -> Pyruvate [cytosol] + Salicin 6-phosphate [cytosol]
   Genes: CECT7263_RS02055 and CECT7263_RS08055 and CECT7263_RS02055 and unknown gene and CECT7263_RS02055

119. D sorbitol transport via PEPPyr PTS
   Phosphoenolpyruvate [cytosol] + D-glucitol [extracellular space] -> Pyruvate [cytosol] + D-Sorbitol 6-phosphate [cytosol]
   Genes: unknown genes and CECT7263_RS08055 and unknown gene

120. L-serine reversible transport via proton symport
   H+ [extracellular space] + L-serine [extracellular space] <-> H+ [cytosol] + L-serine [cytosol]

121. sulfate transport in via proton symport
   H+ [extracellular space] + sulfate [extracellular space] <-> H+ [cytosol] + sulfate [cytosol]

122. spermidine transport via ABC system, EC 3.6.3.31
   ATP [cytosol] + H2O [cytosol] + Spermidine [extracellular space] -> ADP [cytosol] + H+ [cytosol] + phosphate [cytosol] + Spermidine [cytosol]

123. stachyose transport via ABC system (import)
   ATP [cytosol] + H2O [cytosol] + Stachyose [extracellular space] -> ADP [cytosol] + H+ [cytosol] + phosphate [cytosol] + Stachyose [cytosol]

124. succinate transport via proton symport
   H+ [extracellular space] + Succinate [extracellular space] <-> H+ [cytosol] + Succinate [cytosol]

125. sucrose transport via PEP:Pyr PTS, EC 2.7.1.69
   Phosphoenolpyruvate [cytosol] + Sucrose [extracellular space] -> Pyruvate [cytosol] + Sucrose 6-phosphate [cytosol]
   Genes: unknown genes and CECT7263_RS08055

126. Tetrahydrofolate secretion
   5,6,7,8-Tetrahydrofolate [cytosol] -> 5,6,7,8-Tetrahydrofolate [extracellular space]

127. L-threonine reversible transport via proton symport
   H+ [extracellular space] + L-threonine [extracellular space] <-> H+ [cytosol] + L-threonine [cytosol]

128. trehalose transport via PEP:Pyr PTS, EC 2.7.1.69
   Phosphoenolpyruvate [cytosol] + Trehalose [extracellular space] -> Pyruvate [cytosol] + alpha,alpha-Trehalose 6-phosphate [cytosol]
   Genes: unknown genes and CECT7263_RS08055 and unknown gene

129. L-tryptophan reversible transport via proton symport
   H+ [extracellular space] + L-tryptophan [extracellular space] <-> H+ [cytosol] + L-tryptophan [cytosol]
   Genes: 1036735.3.1140_17.peg

130. L-tyrosine reversible transport via proton symport
   H+ [extracellular space] + L-tyrosine [extracellular space] <-> H+ [cytosol] + L-tyrosine [cytosol]
   Genes: 1036735.3.1140_17.peg

131. uracil transport in via proton symport
   H+ [extracellular space] + uracil [extracellular space] -> H+ [cytosol] + uracil [cytosol]
   Genes: WP_003833220.1

132. Urea Transport via Facilitate Diffusion
   Urea [extracellular space] <-> Urea [cytosol]

133. L-valine transport via ABC system
   ATP [cytosol] + H2O [cytosol] + L-valine [extracellular space] -> ADP [cytosol] + H+ [cytosol] + phosphate [cytosol] + L-valine [cytosol]
   Genes: 1036735.3.1371_24.peg or 1036735.3.1372_25.peg or 1036735.3.1373_26.peg or 1036735.3.1374_23.peg or 1036735.3.1375_22.peg

134. L-valine reversible transport via proton symport
   H+ [extracellular space] + L-valine [extracellular space] <-> H+ [cytosol] + L-valine [cytosol]
   Genes: CECT7263_RS05450

135. xanthine transport in via proton symport
   H+ [extracellular space] + Xanthine [extracellular space] <-> H+ [cytosol] + Xanthine [cytosol]
   Genes: 1036735.3.1727.peg

136. Xylotetraose transport via ABC system
   ATP [cytosol] + H2O [cytosol] + Xylooligosaccharide, xylotetraose [extracellular space] -> ADP [cytosol] + H+ [cytosol] + phosphate [cytosol] + Xylooligosaccharide, xylotetraose [cytosol]

137. D-Xylose Reversible Transport
   aldehydo-D-xylose [extracellular space] <-> aldehydo-D-xylose [cytosol]
   Genes: CECT7263_RS0108880 or (CECT7263_RS01185 and unknown gene)

138. Major Facilitator(MFS) TCDB:2.A.1.14.6
   Chloride [extracellular space] <-> Chloride [cytosol]
   Genes: CECT7263_RS03310 or CECT7263_RS00345 or WP_003833425.1

139. 7-Aminoclonazepam transport, reversible, hypothetical reaction
   7-Aminoclonazepam [extracellular space] <-> 7-Aminoclonazepam [cytosol]

140. 7-Amino Nitrozepam transport, reversible, hypothetical reaction
   7-Amino Nitrozepam [extracellular space] <-> 7-Amino Nitrozepam [cytosol]

141. Chloramphenicol transport, reversible, hypothetical reaction
   Chloramphenicol [extracellular space] <-> Chloramphenicol [cytosol]

142. Clonazepam transport, reversible, hypothetical reaction
   Clonazepam [extracellular space] <-> Clonazepam [cytosol]

143. Transport of 1,4-Dihydroxy-2-naphthoate, hypothetical reaction
   1,4-Dihydroxy-2-naphthoate [extracellular space] <-> 1,4-Dihydroxy-2-naphthoate [cytosol]

144. Nitrosochloramphenicol transport, reversible, hypothetical reaction
   Nitrosochloramphenicol [extracellular space] <-> Nitrosochloramphenicol [cytosol]

145. Nitrazepam transport, reversible, hypothetical reaction
   Nitrazepam, Benzalin, Neozepam [extracellular space] <-> Nitrazepam, Benzalin, Neozepam [cytosol]

146. Release of B12 by SIMPle Diffusion
   Adenosylcobalamin [cytosol] -> Adenosylcobalamin [extracellular space]

147. Transport of Adenosylcobalamin into the Intestine
   Adenosylcobalamin [extracellular space] -> Adenosylcobalamin [cytosol]

148. Copper transport via ABC system, EC 3.6.3.4
   ATP [cytosol] + Cu2+ [extracellular space] + H2O [cytosol] -> ADP [cytosol] + Cu2+ [cytosol] + H+ [cytosol] + phosphate [cytosol]
   Genes: CECT7263_RS07770

149. Copper export via ATPase, EC 3.6.3, 3.6.3.4
   ATP [cytosol] + Cu2+ [cytosol] + H2O [cytosol] -> ADP [cytosol] + Cu2+ [extracellular space] + H+ [cytosol] + phosphate [cytosol]
   Genes: CECT7263_RS07770

150. magnesium transport via ABC system, EC 3.6.3.2
   ATP [cytosol] + H2O [cytosol] + magnesium [extracellular space] -> ADP [cytosol] + H+ [cytosol] + magnesium [cytosol] + phosphate [cytosol]

151. magnesium transport in/out via permease (no H+)
   magnesium [cytosol] <-> magnesium [extracellular space]
   Genes: WP_003829540.1 or CECT7263_RS05970

152. D-ribose transport out via ABC system
   ATP [cytosol] + H2O [cytosol] + D-ribose [cytosol] -> ADP [cytosol] + H+ [cytosol] + phosphate [cytosol] + D-ribose [extracellular space]
   Genes: CECT7263_RS01690 and CECT7263_RS00500 and (CECT7263_RS01685 or CECT7263_RS00505) and CECT7263_RS00495

153. D-ribose transport via ABC system, EC 3.6.3.17
   ATP [cytosol] + H2O [cytosol] + D-ribose [extracellular space] -> ADP [cytosol] + H+ [cytosol] + phosphate [cytosol] + D-ribose [cytosol]
   Genes: (CECT7263_RS00505 or CECT7263_RS01685) and CECT7263_RS00495 and CECT7263_RS00500 and CECT7263_RS01690

154. thiamine transport via ABC system
   ATP [cytosol] + H2O [cytosol] + Thiamin [extracellular space] -> ADP [cytosol] + H+ [cytosol] + phosphate [cytosol] + Thiamin [cytosol]
   Genes: 1036735.3.1245_23.peg or 1036735.3.1246_24.peg

155. Thiamine export via diffusion
   Thiamin [cytosol] -> Thiamin [extracellular space]

Genes: CECT7263_RS03960, CECT7263_RS01745, CECT7263_RS08055, CECT7263_RS04770, CECT7263_RS08125, CECT7263_RS0109365, CECT7263_RS03655, CECT7263_RS04270, CECT7263_RS00775, CECT7263_RS07675, CECT7263_RS04930, CECT7263_RS0108840, CECT7263_RS02835, CECT7263_RS02055, CECT7263_RS01360, CECT7263_RS01810, CECT7263_RS01385, CECT7263_RS01335, CECT7263_RS01805, CECT7263_RS0109590, CECT7263_RS01345, CECT7263_RS05410, CECT7263_RS01815, CECT7263_RS0108880, CECT7263_RS05780, CECT7263_RS05700, 1036735.3.412_16.peg, CECT7263_RS07770, CECT7263_RS04580, CECT7263_RS05970, CECT7263_RS01685, CECT7263_RS00505, CECT7263_RS00495, CECT7263_RS00500, CECT7263_RS01690, 1036735.3.1834_27.peg, CECT7263_RS01750, CECT7263_RS03955, CECT7263_RS07775, 1036735.3.1531_26.peg, 1036735.3.92_28.peg, 1036735.3.93_29.peg, CECT7263_RS07310, 1036735.3.1371_24.peg, 1036735.3.1372_25.peg, 1036735.3.1373_26.peg, 1036735.3.1374_23.peg, 1036735.3.1375_22.peg, CECT7263_RS05450, CECT7263_RS03500, CECT7263_RS03495, CECT7263_RS01675, CECT7263_RS03505, CECT7263_RS00290, CECT7263_RS00300, 1036735.3.1887_24.peg, 1036735.3.1889_25.peg, WP_003829540.1, CECT7263_RS06465, 1036735.3.971.peg, CECT7263_RS00385, CECT7263_RS01785, 1036735.3.1140_17.peg, CECT7263_RS07320, CECT7263_RS07325, CECT7263_RS07330, CECT7263_RS07315, CECT7263_RS01125, 1036735.3.1681.peg, CECT7263_RS01245, CECT7263_RS0109750, 1036735.3.1929.peg, 1036735.3.1245_23.peg, 1036735.3.1246_24.peg, WP_003833220.1, 1036735.3.1727.peg, CECT7263_RS01185, CECT7263_RS05380, CECT7263_RS05375, CECT7263_RS05370, CECT7263_RS05020, CECT7263_RS03310, CECT7263_RS00345, WP_003833425.1